One subsystem of The Consensus Genome-Scale Metabolic Model of Yeast (hongzhonglu/digital_cell_course), a genome-scale metabolic model of Saccharomyces cerevisiae S288C: 8 reactions and 16 genes.

1. glutathione peroxidase, mitochondria
   2 glutathione + hydrogen peroxide -> glutathione disulfide + 2 H2O  (mitochondrion)
   Genes: GRX5
   Evidence: PMID 12138088
   Note: rxnDirection curated (PR #227)

2. glutathione synthetase, EC 6.3.2.3
   ATP + L-gamma-glutamyl-L-cysteine + L-glycine -> ADP + glutathione + H+ + phosphate  (cytoplasm)
   Genes: GSH2

3. glutathione peridoxase, EC 1.11.1.15, 1.11.1.9
   2 glutathione + hydrogen peroxide -> glutathione disulfide + 2 H2O  (cytoplasm)
   Genes: URE2 or GPX2 or GRX1 or GRX2 or HYR1 or GPX1
   Note: rxnDirection curated (PR #227)

4. hydrogen peroxide reductase (thioredoxin), EC 1.11.1.15
   H+ + hydrogen peroxide + TRX1 -> 2 H2O + TRX1 disulphide  (peroxisome)
   Genes: (TRX2 and AHP1) or (TRX1 and AHP1)
   Evidence: PMID 14640681
   Note: MetaNetX ID curated (PR #220) | model.S(608,437) curated (PR #222)

5. thioredoxin, EC 1.11.1.15
   H+ + hydrogen peroxide + TRX1 -> 2 H2O + TRX1 disulphide  (nucleus)
   Genes: (TRX2 and DOT5) or (DOT5 and TRX1)
   Evidence: PMID 12730197
   Note: MetaNetX ID curated (PR #220) | model.S(607,795) curated (PR #222)

6. thioredoxin reductase (NADPH), EC 1.8.1.9
   NADPH + TRX1 disulphide -> NADP(+) + TRX1  (cytoplasm)
   Genes: (TRR1 and TRX2) or (TRR1 and TRX1) or TRR1
   Note: alternative MetaNetX ID MNXR137353 (PR #220) | model.S(601,796) curated (PR #222)

7. Glutathione S-transferase 1 (EC 2.5.1.18) (GST-I)
   RX + glutathione <-> HX + R-S-glutathione  (endoplasmic reticulum)
   Genes: GTT1
   Note: added after new annotation (PR #142) | MetaNetX ID curated (PR #220)

8. S-adenosylmethioninamine:cadaverine 3-aminopropyltransferase, EC 2.5.1.16
   S-adenosylmethioninamine + cadaverine -> 5'-S-methyl-5'-thioadenosine + H+ + aminopropylcadaverine  (cytoplasm)
   Genes: SPE3 or SPE4
   Note: New rxns from databases curation (PR #304)

Genes: URE2, GPX2, GRX1, GRX2, HYR1, GPX1, GRX5, GSH2, TRX2, AHP1, TRX1, DOT5, TRR1, GTT1, SPE3, SPE4

Subsystem: Glutathione metabolism